Fatty acid metabolism - Thermosynechococcus sp. TA-1
KEGG pathway they01212
Organism: Thermosynechococcus sp. TA-1 (Prokaryotes > Bacteria > Cyanobacteriota > Thermosynechococcus)
Projected from a reference pathway through KEGG orthologs, so not all of it need apply to this organism.
Only part of this genome's gene assignments is listed here.
Class: Pathway map

Fatty acid biosynthesis, elongation (module M00083, complete in this genome)
1) Acetyl-[acyl-carrier protein] + Malonyl-[acyl-carrier protein] => Acetoacetyl-[acp]. Reaction R04355.
2) Acetoacetyl-[acp] => (3R)-3-Hydroxybutanoyl-[acyl-carrier protein]. (3R)-3-Hydroxybutanoyl-[acyl-carrier protein] + NADP+ <=> Acetoacetyl-[acp] + NADPH + H+ (R04533, EC 1.1.1.100). Catalysed by 3-oxoacyl-[acyl-carrier protein] reductase: fabG (JW907_12000).
3) (3R)-3-Hydroxybutanoyl-[acyl-carrier protein] => But-2-enoyl-[acyl-carrier protein]. (3R)-3-Hydroxybutanoyl-[acyl-carrier protein] <=> But-2-enoyl-[acyl-carrier protein] + H2O (R04428, EC 4.2.1.59). Catalysed by 3-hydroxyacyl-[acyl-carrier-protein] dehydratase: fabZ (JW907_11550).
4) But-2-enoyl-[acyl-carrier protein] => Butyryl-[acp]. Butyryl-[acp] + NAD+ <=> But-2-enoyl-[acyl-carrier protein] + NADH + H+ (R04429, EC 1.3.1.9). Catalysed by enoyl-[acyl-carrier protein] reductase I: fabI (JW907_11025). Alternatively: Butyryl-[acp] + NADP+ <=> But-2-enoyl-[acyl-carrier protein] + NADPH + H+ (R04430, EC 1.3.1.10). Catalysed by enoyl-[acyl-carrier protein] reductase I: fabI.
5) Butyryl-[acp] + Malonyl-[acyl-carrier protein] => 3-Oxohexanoyl-[acp]. Reaction R04952.
6) 3-Oxohexanoyl-[acp] => (3R)-3-Hydroxyhexanoyl-[acyl-carrier protein]. (3R)-3-Hydroxyhexanoyl-[acyl-carrier protein] + NADP+ <=> 3-Oxohexanoyl-[acp] + NADPH + H+ (R04953, EC 1.1.1.100). Catalysed by 3-oxoacyl-[acyl-carrier protein] reductase: fabG.
7) (3R)-3-Hydroxyhexanoyl-[acyl-carrier protein] => trans-Hex-2-enoyl-[acp]. (3R)-3-Hydroxyhexanoyl-[acyl-carrier protein] <=> trans-Hex-2-enoyl-[acp] + H2O (R04954, EC 4.2.1.59). Catalysed by 3-hydroxyacyl-[acyl-carrier-protein] dehydratase: fabZ.
8) trans-Hex-2-enoyl-[acp] => Hexanoyl-[acp]. Hexanoyl-[acp] + NAD+ <=> trans-Hex-2-enoyl-[acp] + NADH + H+ (R04955, EC 1.3.1.9). Catalysed by enoyl-[acyl-carrier protein] reductase I: fabI. Alternatively: Hexanoyl-[acp] + NADP+ <=> trans-Hex-2-enoyl-[acp] + NADPH + H+ (R04956, EC 1.3.1.10). Catalysed by enoyl-[acyl-carrier protein] reductase I: fabI.
9) Hexanoyl-[acp] + Malonyl-[acyl-carrier protein] => 3-Oxooctanoyl-[acp]. Reaction R04957.
10) 3-Oxooctanoyl-[acp] => (3R)-3-Hydroxyoctanoyl-[acyl-carrier protein]. (3R)-3-Hydroxyoctanoyl-[acyl-carrier protein] + NADP+ <=> 3-Oxooctanoyl-[acp] + NADPH + H+ (R04536, EC 1.1.1.100). Catalysed by 3-oxoacyl-[acyl-carrier protein] reductase: fabG.
11) (3R)-3-Hydroxyoctanoyl-[acyl-carrier protein] => trans-Oct-2-enoyl-[acp]. (3R)-3-Hydroxyoctanoyl-[acyl-carrier protein] <=> trans-Oct-2-enoyl-[acp] + H2O (R04537, EC 4.2.1.59). Catalysed by 3-hydroxyacyl-[acyl-carrier-protein] dehydratase: fabZ.
12) trans-Oct-2-enoyl-[acp] => Octanoyl-[acp]. Octanoyl-[acp] + NAD+ <=> trans-Oct-2-enoyl-[acp] + NADH + H+ (R04958, EC 1.3.1.9). Catalysed by enoyl-[acyl-carrier protein] reductase I: fabI. Alternatively: Octanoyl-[acp] + NADP+ <=> trans-Oct-2-enoyl-[acp] + NADPH + H+ (R04959, EC 1.3.1.10). Catalysed by enoyl-[acyl-carrier protein] reductase I: fabI.
13) Octanoyl-[acp] + Malonyl-[acyl-carrier protein] => 3-Oxodecanoyl-[acp]. Reaction R04960.
14) 3-Oxodecanoyl-[acp] => (3R)-3-Hydroxydecanoyl-[acyl-carrier protein]. (3R)-3-Hydroxydecanoyl-[acyl-carrier protein] + NADP+ <=> 3-Oxodecanoyl-[acp] + NADPH (R04534, EC 1.1.1.100). Catalysed by 3-oxoacyl-[acyl-carrier protein] reductase: fabG.
15) (3R)-3-Hydroxydecanoyl-[acyl-carrier protein] => trans-Dec-2-enoyl-[acp]. (3R)-3-Hydroxydecanoyl-[acyl-carrier protein] <=> trans-Dec-2-enoyl-[acp] + H2O (R04535, EC 4.2.1.59). Catalysed by 3-hydroxyacyl-[acyl-carrier-protein] dehydratase: fabZ.
16) trans-Dec-2-enoyl-[acp] => Decanoyl-[acp]. Decanoyl-[acp] + NAD+ <=> trans-Dec-2-enoyl-[acp] + NADH + H+ (R04961, EC 1.3.1.9). Catalysed by enoyl-[acyl-carrier protein] reductase I: fabI. Alternatively: Decanoyl-[acp] + NADP+ <=> trans-Dec-2-enoyl-[acp] + NADPH + H+ (R04962, EC 1.3.1.10). Catalysed by enoyl-[acyl-carrier protein] reductase I: fabI.
17) Decanoyl-[acp] + Malonyl-[acyl-carrier protein] => 3-Oxododecanoyl-[acp]. Reaction R04963.
18) 3-Oxododecanoyl-[acp] => (3R)-3-Hydroxydodecanoyl-[acyl-carrier protein]. (3R)-3-Hydroxydodecanoyl-[acyl-carrier protein] + NADP+ <=> 3-Oxododecanoyl-[acp] + NADPH + H+ (R04964, EC 1.1.1.100). Catalysed by 3-oxoacyl-[acyl-carrier protein] reductase: fabG.
19) (3R)-3-Hydroxydodecanoyl-[acyl-carrier protein] => trans-Dodec-2-enoyl-[acp]. (3R)-3-Hydroxydodecanoyl-[acyl-carrier protein] <=> trans-Dodec-2-enoyl-[acp] + H2O (R04965, EC 4.2.1.59). Catalysed by 3-hydroxyacyl-[acyl-carrier-protein] dehydratase: fabZ.
20) trans-Dodec-2-enoyl-[acp] => Dodecanoyl-[acyl-carrier protein]. Dodecanoyl-[acyl-carrier protein] + NAD+ <=> trans-Dodec-2-enoyl-[acp] + NADH + H+ (R04724, EC 1.3.1.9). Catalysed by enoyl-[acyl-carrier protein] reductase I: fabI. Alternatively: Dodecanoyl-[acyl-carrier protein] + NADP+ <=> trans-Dodec-2-enoyl-[acp] + NADPH + H+ (R04725, EC 1.3.1.10). Catalysed by enoyl-[acyl-carrier protein] reductase I: fabI.
21) Dodecanoyl-[acyl-carrier protein] + Malonyl-[acyl-carrier protein] => 3-Oxotetradecanoyl-[acp]. Reaction R04726.
22) 3-Oxotetradecanoyl-[acp] => (3R)-3-Hydroxytetradecanoyl-[acyl-carrier protein]. (3R)-3-Hydroxytetradecanoyl-[acyl-carrier protein] + NADP+ <=> 3-Oxotetradecanoyl-[acp] + NADPH + H+ (R04566, EC 1.1.1.100). Catalysed by 3-oxoacyl-[acyl-carrier protein] reductase: fabG.
23) (3R)-3-Hydroxytetradecanoyl-[acyl-carrier protein] => trans-Tetradec-2-enoyl-[acp]. (3R)-3-Hydroxytetradecanoyl-[acyl-carrier protein] <=> trans-Tetradec-2-enoyl-[acp] + H2O (R04568, EC 4.2.1.59). Catalysed by 3-hydroxyacyl-[acyl-carrier-protein] dehydratase: fabZ.
24) trans-Tetradec-2-enoyl-[acp] => Tetradecanoyl-[acp]. Tetradecanoyl-[acp] + NAD+ <=> trans-Tetradec-2-enoyl-[acp] + NADH + H+ (R04966, EC 1.3.1.9). Catalysed by enoyl-[acyl-carrier protein] reductase I: fabI. Alternatively: Tetradecanoyl-[acp] + NADP+ <=> trans-Tetradec-2-enoyl-[acp] + NADPH + H+ (R04967, EC 1.3.1.10). Catalysed by enoyl-[acyl-carrier protein] reductase I: fabI.
25) Tetradecanoyl-[acp] + Malonyl-[acyl-carrier protein] => 3-Oxohexadecanoyl-[acp]. Reaction R04968.
26) 3-Oxohexadecanoyl-[acp] => (3R)-3-Hydroxypalmitoyl-[acyl-carrier protein]. (3R)-3-Hydroxypalmitoyl-[acyl-carrier protein] + NADP+ <=> 3-Oxohexadecanoyl-[acp] + NADPH + H+ (R04543, EC 1.1.1.100). Catalysed by 3-oxoacyl-[acyl-carrier protein] reductase: fabG.
27) (3R)-3-Hydroxypalmitoyl-[acyl-carrier protein] => trans-Hexadec-2-enoyl-[acp]. (3R)-3-Hydroxypalmitoyl-[acyl-carrier protein] <=> trans-Hexadec-2-enoyl-[acp] + H2O (R04544, EC 4.2.1.59). Catalysed by 3-hydroxyacyl-[acyl-carrier-protein] dehydratase: fabZ.
28) trans-Hexadec-2-enoyl-[acp] => Hexadecanoyl-[acp]. Hexadecanoyl-[acp] + NAD+ <=> trans-Hexadec-2-enoyl-[acp] + NADH + H+ (R04969, EC 1.3.1.9). Catalysed by enoyl-[acyl-carrier protein] reductase I: fabI. Alternatively: Hexadecanoyl-[acp] + NADP+ <=> trans-Hexadec-2-enoyl-[acp] + NADPH + H+ (R04970, EC 1.3.1.10). Catalysed by enoyl-[acyl-carrier protein] reductase I: fabI.

Further reactions
- Acetyl-CoA => Malonyl-CoA. ATP + Acetyl-CoA + HCO3- <=> ADP + Orthophosphate + Malonyl-CoA (R00742, EC 6.4.1.2). Catalysed by acetyl-CoA carboxylase, biotin carboxylase subunit: accC (JW907_11650); acetyl-CoA carboxylase biotin carboxyl carrier protein: accB (JW907_03010).
- Malonyl-CoA => Malonyl-[acyl-carrier protein]. Malonyl-CoA + Acyl-carrier protein <=> CoA + Malonyl-[acyl-carrier protein] (R01626, EC 2.3.1.39). Catalysed by [acyl-carrier-protein] S-malonyltransferase: fabD (JW907_10310).
- Hexadecanoic acid => Palmitoyl-CoA. ATP + Hexadecanoic acid + CoA <=> AMP + Palmitoyl-CoA + Diphosphate (R01280, EC 6.2.1.3). Catalysed by long-chain-fatty-acid---CoA ligase: JW907_02980.
- 3-Oxostearoyl-[acp] => (3R)-3-Hydroxyoctadecanoyl-[acyl-carrier protein]. 3-Oxostearoyl-[acp] + NADPH + H+ <=> (3R)-3-Hydroxyoctadecanoyl-[acyl-carrier protein] + NADP+ (R07763, EC 1.1.1.100). Catalysed by 3-oxoacyl-[acyl-carrier protein] reductase: fabG.
- (3R)-3-Hydroxyoctadecanoyl-[acyl-carrier protein] => (2E)-Octadecenoyl-[acp]. (3R)-3-Hydroxyoctadecanoyl-[acyl-carrier protein] <=> (2E)-Octadecenoyl-[acp] + H2O (R07764, EC 2.3.1.-, 4.2.1.-). Catalysed by 3-hydroxyacyl-[acyl-carrier-protein] dehydratase: fabZ.
- (2E)-Octadecenoyl-[acp] => Octadecanoyl-[acyl-carrier protein]. (2E)-Octadecenoyl-[acp] + NADH + H+ <=> Octadecanoyl-[acyl-carrier protein] + NAD+ (R07765, EC 1.3.1.9). Catalysed by enoyl-[acyl-carrier protein] reductase I: fabI.

Modules complete in this genome
- beta-Oxidation, acyl-CoA synthesis (M00086)
- Fatty acid biosynthesis, elongation (M00083)
